Folate biosynthesis in an organism or community that the file does not name
Subsystem of EhepatopenaeiTH1 (maureencarey/paradigm), a genome-scale metabolic model of an organism or community that the file does not name. It holds 3 reactions and 1 gene.
The model file names no subsystems; reactions are grouped by the subsystem or pathway that their identifiers have in BiGG, VMH, KEGG or MetaCyc, so a group may be only a fragment of its pathway.

reaction | equation | compartment | EC | gene rule | PMID
DHFOR: Dihydrofolate:NAD+ oxidoreductase | Folate + H+ + NADH → 7,8-Dihydrofolate + NAD+ | cytoplasm | 1.5.1.3 | EHP00_1098-t39_1-p1 | -
THFOR1: 5,6,7,8-Tetrahydrofolate:NAD+ oxidoreductase | Folate + 2 H+ + 2 NADH → 2 NAD+ + 5,6,7,8-Tetrahydrofolate | cytoplasm | 1.5.1.3 | EHP00_1098-t39_1-p1 | -
THFOR2: 5,6,7,8-Tetrahydrofolate:NADP+ oxidoreductase | Folate + 2 H+ + 2 NADPH → 2 NADP+ + 5,6,7,8-Tetrahydrofolate | cytoplasm | 1.5.1.3 | EHP00_1098-t39_1-p1 | -